Membrane bioenergetics in an organism or community that the file does not name
Subsystem of SRR9219897.asm1 (Gibbons-Lab/2021_microbiome_course_data), a genome-scale metabolic model of an organism or community that the file does not name. It holds 4 reactions and 6 genes.
The model file names no subsystems; reactions are grouped by the subsystem or pathway that their identifiers have in BiGG, VMH, KEGG or MetaCyc, so a group may be only a fragment of its pathway.

reaction | equation | compartment | EC | gene rule | PMID
FMN reductase  NADPH dependent | FMN C17H19N4O9P + H+ + NADPH => Flavin mononucleotide reduced C17H21N4O9P + NADP+ | cytosol | - | k141_1506_59 | -
Menaquinol oxidase  71 protons | 2 H+ [cytosol] + Menaquinol 7 [cytosol] + 0.5 O2 [cytosol] => H2O [cytosol] + 2 H+ [extracellular space] + Menaquinone 7 [cytosol] | several | - | k141_1573_43 and k141_271_39 | -
NADH dehydrogenase  Menaquinone 7  no proton | H+ + Menaquinone 7 + NADH => Menaquinol 7 + NAD+ | cytosol | - | k141_1355_21 | -
Nitrate reductase | 2 H+ [cytosol] + Menaquinol 7 [cytosol] + Nitrate [cytosol] => H2O [cytosol] + 2 H+ [extracellular space] + Menaquinone 7 [cytosol] + Nitrite [cytosol] | several | - | k141_1652_1 or k141_430_72 | -

Genes: k141_1573_43, k141_271_39, k141_1506_59, k141_1355_21, k141_1652_1, k141_430_72